BETA-ALANINE METABOLISM in an organism or community that the file does not name
Subsystem of reduced_model_S2 (LewisLabUCSD/iCHO3K), a genome-scale metabolic model of an organism or community that the file does not name. It holds 9 reactions and 23 genes.

- h2o + NAD+ + 4-aminobutanal -> 2 H+ + NADH + 4-aminobutanoate in the mitochondrion. Aminobutyraldehyde dehydrogenase (mitochondrial) (EC 1.2.1.-, 1.2.1.19, 1.2.1.3), encoded by Aldh2.
- h2o + acryloyl-coa(4-) -> 3-hydroxypropionyl-coa in the mitochondrion. Propenoyl-CoA hydrolase (m) (EC 4.2.1.116, 4.2.1.17), encoded by Echs1 or (Hadha and Hadhb) or Auh or Ehhadh.
- h2o + 3-hydroxypropionyl-coa -> CoA + H+ + 3-hydroxypropanoate in the mitochondrion. 3-hydroxyisobutyryl-Coenzyme A hydrolase (mitochondrial) (EC 3.1.2.4), encoded by Hibch.
- h2o + o2 + spermidine -> hydrogen peroxide + 4-aminobutanal + 1 3 diaminopropane c3h12n2 in the cytosol. Spermidine:(acceptor) oxidoreductase, encoded by Smox.
- h2o + o2 + 1 3 diaminopropane c3h12n2 -> ammonium + hydrogen peroxide + beta-aminopropion aldehyde in the cytosol. 1,3-Diaminopropane:oxygen oxidoreductase (deaminating), encoded by Aoc3 or LOC100771382 or Aoc2 or LOC100763954.
- h2o + NAD+ + beta-aminopropion aldehyde -> 2 H+ + NADH + beta-alanine in the cytosol. beta-Aminopropion aldehyde:NAD+ oxidoreductase, encoded by LOC100757658 or Aldh7a1 or Aldh9a1 or Aldh1b1 or Aldh1a2 or LOC100761706.
- atp c10h12n5o13p3 + beta-alanine + l-histidine -> H+ + phosphate + adp c10h12n5o10p2 + l-carnosine in the cytosol. carnosine synthase, encoded by Carns1.
- h2o + l-carnosine -> beta-alanine + l-histidine in the cytosol. Nalpha-(beta-alanyl)-L-histidine hydrolase IR, encoded by Cndp1 or Cndp2.
- h2o + NAD+ + 4-aminobutanal -> 2 H+ + NADH + 4-aminobutanoate in the cytosol. Aminobutyraldehyde dehydrogenase (EC 1.2.1.-, 1.2.1.19, 1.2.1.3), encoded by Aldh9a1 or LOC100761706 or LOC100768367 or LOC100768654.

Genes: Aoc3, LOC100771382, Aoc2, LOC100763954, Aldh9a1, LOC100761706, LOC100768367, LOC100768654, Aldh2, LOC100757658, Aldh7a1, Aldh1b1, Aldh1a2, Carns1, Cndp1, Cndp2, Echs1, Hadha, Hadhb, Auh, Ehhadh, Smox, Hibch